Limonene and pinene degradation - Dietzia sp. oral taxon 368
KEGG pathway dit00903
Organism: Dietzia sp. oral taxon 368 (Prokaryotes > Bacteria > Actinomycetota > Dietzia)
The steps and any description are KEGG's general ones. This genome's genes are matched to them by orthology.
Class: Metabolism > Metabolism of terpenoids and polyketides

## Reactions
- (3S,6R)-6-Isopropenyl-3-methyl-2-oxo-oxepanone => (5R)-6-Hydroxy-5-isopropenyl-2-methylhexanoate. (3S,6R)-6-Isopropenyl-3-methyl-2-oxo-oxepanone + H2O <=> (5R)-6-Hydroxy-5-isopropenyl-2-methylhexanoate (R06391, EC 3.1.1.83). Catalysed by epsilon-lactone hydrolase: C3V38_01035, C3V38_09175.
- (4R,7R)-4-Isopropenyl-7-methyl-2-oxo-oxepanone => (3R)-6-Hydroxy-3-isopropenyl-heptanoate. (4R,7R)-4-Isopropenyl-7-methyl-2-oxo-oxepanone + H2O <=> (3R)-6-Hydroxy-3-isopropenyl-heptanoate (R06390, EC 3.1.1.83). Catalysed by epsilon-lactone hydrolase: C3V38_01035, C3V38_09175.
- Perillyl aldehyde => Perillic acid. Perillyl aldehyde + H2O + NAD+ <=> Perillic acid + NADH + H+ (R06366, EC 1.2.1.3). Catalysed by aldehyde dehydrogenase (NAD+): C3V38_04240.
- (3S,6S)-6-Isopropenyl-3-methyl-2-oxo-oxepanone => (5S)-6-Hydroxy-5-isopropenyl-2-methylhexanoate. (3S,6S)-6-Isopropenyl-3-methyl-2-oxo-oxepanone + H2O <=> (5S)-6-Hydroxy-5-isopropenyl-2-methylhexanoate (R06393, EC 3.1.1.83). Catalysed by epsilon-lactone hydrolase: C3V38_01035, C3V38_09175.
- (4S,7R)-4-Isopropenyl-7-methyl-2-oxo-oxepanone => (3S)-6-Hydroxy-3-isopropenyl-heptanoate. (4S,7R)-4-Isopropenyl-7-methyl-2-oxo-oxepanone + H2O <=> (3S)-6-Hydroxy-3-isopropenyl-heptanoate (R06392, EC 3.1.1.83). Catalysed by epsilon-lactone hydrolase: C3V38_01035, C3V38_09175.
- Limonene-1,2-epoxide => Limonene-1,2-diol. Limonene-1,2-epoxide + H2O <=> Limonene-1,2-diol (R05784, EC 3.3.2.8). Catalysed by limonene-1,2-epoxide hydrolase: C3V38_03200, C3V38_09605.
- (4S)-Limonene-1,2-epoxide => (1R,2R,4S)-Limonene-1,2-diol. (4S)-Limonene-1,2-epoxide + H2O <=> (1R,2R,4S)-Limonene-1,2-diol (R09387, EC 3.3.2.8). Catalysed by limonene-1,2-epoxide hydrolase: C3V38_03200, C3V38_09605.
